A KEGG organism pathway
Organism: Methanosarcina barkeri 227 (Prokaryotes > Archaea > Methanobacteriota > Methanosarcina)
Projected from a reference pathway through KEGG orthologs, so not all of it need apply to this organism.

## Genes
* MSBR2_1508: DNA-directed RNA polymerase subunit B' [K03044; EC 2.7.7.6]
* MSBR2_1509: DNA-directed RNA polymerase subunit B'' [K03045; EC 2.7.7.6]
* MSBR2_1507: DNA-directed RNA polymerase subunit A' [K03041; EC 2.7.7.6]
* MSBR2_1506: DNA-directed RNA polymerase subunit A'' [K03042; EC 2.7.7.6]
* MSBR2_2543: DNA-directed RNA polymerase subunit D [K03047; EC 2.7.7.6]
* MSBR2_2870: DNA-directed RNA polymerase subunit L [K03056; EC 2.7.7.6]
* MSBR2_2626: DNA-directed RNA polymerase subunit E' [K03049; EC 2.7.7.6]
* MSBR2_1013: DNA-directed RNA polymerase subunit F [K03051; EC 2.7.7.6]
* MSBR2_1510: DNA-directed RNA polymerase subunit H [K03053; EC 2.7.7.6]
* MSBR2_1902: DNA-directed RNA polymerase subunit K [K03055; EC 2.7.7.6]
* MSBR2_1903: DNA-directed RNA polymerase subunit N [K03058; EC 2.7.7.6]
* MSBR2_0387: DNA-directed RNA polymerase subunit P [K03059; EC 2.7.7.6]

The pathway described above: RNA polymerase - Methanosarcina barkeri 227
KEGG pathway mbar03020
Class: Genetic Information Processing > Transcription
